Reactions with no subsystem in Streptomyces coelicolor A3(2) (part 3 of 4)
Subsystem of model_cameo (sulheim/iKS1317), a genome-scale metabolic model of Streptomyces coelicolor A3(2). It holds 563 reactions and 300 genes.

250. enoyl-[acyl-carrier-protein] reductase (NADH) (iso-C7:0)
   H+ + trans-isohep-2-enoyl-[acyl-carrier protein] + NADH → Isoheptanoyl-ACP (iso-C7:0ACP) + NAD+  (cytoplasm)
   Genes: SCO1814

251. 3-oxoacyl-[acyl-carrier-protein] synthase (iso-C9:0)
   Isoheptanoyl-ACP (iso-C7:0ACP) + Malonyl-[acyl-carrier protein] + H+ → CO2 + acyl carrier protein + 3-Oxoisononanoyl-[acyl-carrier protein]  (cytoplasm)
   Genes: SCO0548 or SCO2390 or SCO1266 or SCO3248

252. 3-oxoacyl-[acyl-carrier-protein] reductase (iso-C9:0)
   NADPH + 3-Oxoisononanoyl-[acyl-carrier protein] + H+ ⇌ NADP+ + (R)-3-Hydroxyisononanoyl-[acyl-carrier protein]  (cytoplasm)
   Genes: SCO0330 or SCO1345 or SCO1346 or SCO1815 or SCO1831 or SCO3502 or SCO4501 or SCO4681 or SCO6264 or SCO7266

253. 3-hydroxyacyl-[acyl-carrier-protein] dehydratase (iso-C9:0)
   (R)-3-Hydroxyisononanoyl-[acyl-carrier protein] → H2O + trans-isonon-2-enoyl-[acyl-carrier protein]  (cytoplasm)

254. enoyl-[acyl-carrier-protein] reductase (NADH) (iso-C9:0)
   trans-isonon-2-enoyl-[acyl-carrier protein] + H+ + NADH → Isononanoyl-ACP (iso-C9:0ACP) + NAD+  (cytoplasm)
   Genes: SCO1814

255. 3-oxoacyl-[acyl-carrier-protein] synthase (iso-C11:0)
   Isononanoyl-ACP (iso-C9:0ACP) + Malonyl-[acyl-carrier protein] + H+ → CO2 + 3-Oxoisoundecanoyl-[acyl-carrier protein] + acyl carrier protein  (cytoplasm)
   Genes: SCO0548 or SCO2390 or SCO1266 or SCO3248

256. 3-oxoacyl-[acyl-carrier-protein] reductase (iso-C11:0)
   NADPH + H+ + 3-Oxoisoundecanoyl-[acyl-carrier protein] ⇌ (R)-3-Hydroxyisoundecanoyl-[acyl-carrier protein] + NADP+  (cytoplasm)
   Genes: SCO0330 or SCO1345 or SCO1346 or SCO1815 or SCO1831 or SCO3502 or SCO4501 or SCO4681 or SCO6264 or SCO7266

257. 3-hydroxyacyl-[acyl-carrier-protein] dehydratase (iso-C11:0)
   (R)-3-Hydroxyisoundecanoyl-[acyl-carrier protein] → H2O + trans-isoundec-2-enoyl-[acyl-carrier protein]  (cytoplasm)

258. enoyl-[acyl-carrier-protein] reductase (NADH) (iso-C11:0)
   H+ + trans-isoundec-2-enoyl-[acyl-carrier protein] + NADH → NAD+ + Isoundecanoyl-ACP (iso-C11:0ACP)  (cytoplasm)
   Genes: SCO1814

259. 3-oxoacyl-[acyl-carrier-protein] synthase (iso-C13:0)
   Malonyl-[acyl-carrier protein] + H+ + Isoundecanoyl-ACP (iso-C11:0ACP) → CO2 + 3-Oxoisotridecanoyl-[acyl-carrier protein] + acyl carrier protein  (cytoplasm)
   Genes: SCO0548 or SCO2390 or SCO1266 or SCO3248

260. 3-oxoacyl-[acyl-carrier-protein] reductase (iso-C13:0)
   NADPH + H+ + 3-Oxoisotridecanoyl-[acyl-carrier protein] ⇌ NADP+ + (R)-3-Hydroxyisotridecanoyl-[acyl-carrier protein]  (cytoplasm)
   Genes: SCO0330 or SCO1345 or SCO1346 or SCO1815 or SCO1831 or SCO3502 or SCO4501 or SCO4681 or SCO6264 or SCO7266

261. 3-hydroxyacyl-[acyl-carrier-protein] dehydratase (iso-C13:0)
   (R)-3-Hydroxyisotridecanoyl-[acyl-carrier protein] → H2O + trans-isotridec-2-enoyl-[acyl-carrier protein]  (cytoplasm)

262. enoyl-[acyl-carrier-protein] reductase (NADH) (iso-C13:0)
   trans-isotridec-2-enoyl-[acyl-carrier protein] + H+ + NADH → Isotridecanoyl-ACP (iso-C13:0ACP) + NAD+  (cytoplasm)
   Genes: SCO1814

263. 3-oxoacyl-[acyl-carrier-protein] synthase (iso-C15:0)
   Malonyl-[acyl-carrier protein] + H+ + Isotridecanoyl-ACP (iso-C13:0ACP) → CO2 + 3-Oxoisopentadecanoyl-[acyl-carrier protein] + acyl carrier protein  (cytoplasm)
   Genes: SCO0548 or SCO2390 or SCO1266 or SCO3248

264. 3-oxoacyl-[acyl-carrier-protein] reductase (iso-C15:0)
   NADPH + 3-Oxoisopentadecanoyl-[acyl-carrier protein] + H+ ⇌ NADP+ + (R)-3-Hydroxyisopentadecanoyl-[acyl-carrier protein]  (cytoplasm)
   Genes: SCO0330 or SCO1345 or SCO1346 or SCO1815 or SCO1831 or SCO3502 or SCO4501 or SCO4681 or SCO6264 or SCO7266

265. 3-hydroxyacyl-[acyl-carrier-protein] dehydratase (iso-C15:0)
   (R)-3-Hydroxyisopentadecanoyl-[acyl-carrier protein] → H2O + trans-isopentadec-2-enoyl-[acyl-carrier protein]  (cytoplasm)

266. enoyl-[acyl-carrier-protein] reductase (NADH) (iso-C15:0)
   trans-isopentadec-2-enoyl-[acyl-carrier protein] + H+ + NADH → Isopentadecanoyl-ACP (iso-C15:0ACP) + NAD+  (cytoplasm)
   Genes: SCO1814

267. 3-oxoacyl-[acyl-carrier-protein] synthase (iso-C17:0)
   H+ + Malonyl-[acyl-carrier protein] + Isopentadecanoyl-ACP (iso-C15:0ACP) → 3-Oxoisoheptadecanoyl-[acyl-carrier protein] + CO2 + acyl carrier protein  (cytoplasm)
   Genes: SCO0548 or SCO2390 or SCO1266 or SCO3248

268. 3-oxoacyl-[acyl-carrier-protein] reductase (iso-C17:0)
   NADPH + H+ + 3-Oxoisoheptadecanoyl-[acyl-carrier protein] ⇌ (R)-3-Hydroxyisoheptadecanoyl-[acyl-carrier protein] + NADP+  (cytoplasm)
   Genes: SCO0330 or SCO1345 or SCO1346 or SCO1815 or SCO1831 or SCO3502 or SCO4501 or SCO4681 or SCO6264 or SCO7266

269. 3-hydroxyacyl-[acyl-carrier-protein] dehydratase (iso-C17:0)
   (R)-3-Hydroxyisoheptadecanoyl-[acyl-carrier protein] → H2O + trans-isoheptadec-2-enoyl-[acyl-carrier protein]  (cytoplasm)

270. enoyl-[acyl-carrier-protein] reductase (NADH) (iso-C17:0)
   trans-isoheptadec-2-enoyl-[acyl-carrier protein] + H+ + NADH → Isoheptadecanoyl-ACP (iso-C17:0ACP) + NAD+  (cytoplasm)
   Genes: SCO1814

271. acyl-(acyl carrier protein):phosphate acyltransferase (iso-C17:0)
   Isoheptadecanoyl-ACP (iso-C17:0ACP) + Phosphate + H+ → Isoheptadecanoyl-phosphate (iso-C17:0) + acyl carrier protein  (cytoplasm)

272. acyl-phosphate:glycerol-3-phosphate acyltransferase (iso-C17:0)
   Isoheptadecanoyl-phosphate (iso-C17:0) + Glycerol 3-phosphate → Phosphate + H+ + 1-isoheptadecanoyl-sn-glycerol 3-phosphate  (cytoplasm)

273. 1-heptadecanoyl-sn-glycerol 3-phosphate O-acyltransferase (iso-C17:0)
   Isoheptadecanoyl-ACP (iso-C17:0ACP) + 1-isoheptadecanoyl-sn-glycerol 3-phosphate → 1,2-diisoheptadecanoyl-sn-glycerol 3-phosphate + acyl carrier protein  (cytoplasm)
   Genes: SCO0920 or SCO1085 or SCO1228 or SCO1566 or SCO1759 or SCO2122

274. CDP-diacylglycerol synthetase (iso-C17:0)
   CTP + H+ + 1,2-diisoheptadecanoyl-sn-glycerol 3-phosphate → CDP-1,2-diisoheptadecanoylglycerol + Diphosphate  (cytoplasm)
   Genes: SCO5628

275. cardiolipin synthase II (iso-C17:0)
   CDP-1,2-diisoheptadecanoylglycerol + Phosphatidylglycerol (diisoheptadecanoyl, iso-C17:0) → cardiolipin (isotetraheptadecanoyl, iso-C17:0) + H+ + CMP  (cytoplasm)
   Genes: SCO1389

276. Phosphatidylglycerol synthase (iso-C17:0)
   CDP-1,2-diisoheptadecanoylglycerol + Glycerol 3-phosphate → H+ + CMP + Phosphatidylglycerophosphate (diisoheptadecanoyl, iso-C17:0)  (cytoplasm)
   Genes: SCO1527 or SCO5753

277. Phosphatidylinositol synthase (iso-C17:0)
   CDP-1,2-diisoheptadecanoylglycerol + myo-Inositol → H+ + CMP + phosphatidylinositol (diisoheptadecanoyl, iso-C17:0)  (cytoplasm)
   Genes: SCO1527

278. Phosphatidylserine syntase (iso-C17:0)
   CDP-1,2-diisoheptadecanoylglycerol + L-Serine → phosphatidylserine (diisoheptadecanoyl, iso-C17:0) + H+ + CMP  (cytoplasm)
   Genes: SCO6467

279. Phosphatidylserine decarboxylase (iso-C17:0)
   H+ + phosphatidylserine (diisoheptadecanoyl, iso-C17:0) → CO2 + phosphatidylethanolamine (diisoheptadecanoyl, iso-C17:0)  (cytoplasm)
   Genes: SCO6468

280. Phosphatidate phosphatase (iso-C17:0)
   H2O + 1,2-diisoheptadecanoyl-sn-glycerol 3-phosphate → Phosphate + 1,2-Diacyl-sn-glycerol (diisoheptadecanoyl, iso-C17:0)  (cytoplasm)

281. Triacylglycerol synthase (iso-C17:0)
   Isoheptadecanoyl-ACP (iso-C17:0ACP) + 1,2-Diacyl-sn-glycerol (diisoheptadecanoyl, iso-C17:0) → Triacylglycerol (triisoheptadecanoyl, iso-C17:0) + acyl carrier protein  (cytoplasm)

282. acylphosphatase (iso-C17:0)
   H2O + Isoheptadecanoyl-phosphate (iso-C17:0) → Phosphate + 2 H+ + Isoheptadecanoate (iso-C17:0)  (cytoplasm)
   Genes: SCO5576

283. enoyl-[acyl-carrier-protein] reductase (NADPH) (iso-C17:0)
   NADPH + H+ + trans-isoheptadec-2-enoyl-[acyl-carrier protein] → Isoheptadecanoyl-ACP (iso-C17:0ACP) + NADP+  (cytoplasm)
   Genes: SCO1814

284. acyl-(acyl carrier protein):phosphate acyltransferase (iso-C15:0)
   Phosphate + H+ + Isopentadecanoyl-ACP (iso-C15:0ACP) → Isopentadecanoyl-phosphate (iso-C15:0) + acyl carrier protein  (cytoplasm)

285. acyl-phosphate:glycerol-3-phosphate acyltransferase (iso-C15:0)
   Isopentadecanoyl-phosphate (iso-C15:0) + Glycerol 3-phosphate → 1-isopentadecanoyl-sn-glycerol 3-phosphate + Phosphate + H+  (cytoplasm)

286. 1-pentadecanoyl-sn-glycerol 3-phosphate O-acyltransferase (iso-C15:0)
   1-isopentadecanoyl-sn-glycerol 3-phosphate + Isopentadecanoyl-ACP (iso-C15:0ACP) → 1,2-diisopentadecanoyl-sn-glycerol 3-phosphate + acyl carrier protein  (cytoplasm)
   Genes: SCO0920 or SCO1085 or SCO1228 or SCO1566 or SCO1759 or SCO2122

287. CDP-diacylglycerol synthetase (iso-C15:0)
   CTP + H+ + 1,2-diisopentadecanoyl-sn-glycerol 3-phosphate → CDP-1,2-diisopentadecanoylglycerol + Diphosphate  (cytoplasm)
   Genes: SCO5628

288. cardiolipin synthase II (iso-C15:0)
   CDP-1,2-diisopentadecanoylglycerol + Phosphatidylglycerol (diisopentadecanoyl, iso-C15:0) → H+ + CMP + cardiolipin (isotetrapentadecanoyl, iso-C15:0)  (cytoplasm)
   Genes: SCO1389

289. Phosphatidylglycerol synthase (iso-C15:0)
   CDP-1,2-diisopentadecanoylglycerol + Glycerol 3-phosphate → H+ + CMP + Phosphatidylglycerophosphate (diisopentadecanoyl, iso-C15:0)  (cytoplasm)
   Genes: SCO1527 or SCO5753

290. Phosphatidylinositol synthase (iso-C15:0)
   CDP-1,2-diisopentadecanoylglycerol + myo-Inositol → H+ + CMP + phosphatidylinositol (diisopentadecanoyl, iso-C15:0)  (cytoplasm)
   Genes: SCO1527

291. Phosphatidylserine syntase (iso-C15:0)
   CDP-1,2-diisopentadecanoylglycerol + L-Serine → phosphatidylserine (diisopentadecanoyl, iso-C15:0) + H+ + CMP  (cytoplasm)
   Genes: SCO6467

292. Phosphatidylserine decarboxylase (iso-C15:0)
   phosphatidylserine (diisopentadecanoyl, iso-C15:0) + H+ → phosphatidylethanolamine (diisopentadecanoyl, iso-C15:0) + CO2  (cytoplasm)
   Genes: SCO6468

293. Phosphatidate phosphatase (iso-C15:0)
   H2O + 1,2-diisopentadecanoyl-sn-glycerol 3-phosphate → Phosphate + 1,2-Diacyl-sn-glycerol (diisopentadecanoyl, iso-C15:0)  (cytoplasm)

294. Triacylglycerol synthase (iso-C15:0)
   1,2-Diacyl-sn-glycerol (diisopentadecanoyl, iso-C15:0) + Isopentadecanoyl-ACP (iso-C15:0ACP) → Triacylglycerol (triisopentadecanoyl, iso-C15:0) + acyl carrier protein  (cytoplasm)

295. acylphosphatase (iso-C15:0)
   H2O + Isopentadecanoyl-phosphate (iso-C15:0) → Phosphate + Isopentadecanoate (iso-C15:0) + 2 H+  (cytoplasm)
   Genes: SCO5576

296. enoyl-[acyl-carrier-protein] reductase (NADPH) (iso-C15:0)
   NADPH + trans-isopentadec-2-enoyl-[acyl-carrier protein] + H+ → NADP+ + Isopentadecanoyl-ACP (iso-C15:0ACP)  (cytoplasm)
   Genes: SCO1814

297. enoyl-[acyl-carrier-protein] reductase (NADPH) (iso-C13:0)
   trans-isotridec-2-enoyl-[acyl-carrier protein] + NADPH + H+ → Isotridecanoyl-ACP (iso-C13:0ACP) + NADP+  (cytoplasm)
   Genes: SCO1814

298. enoyl-[acyl-carrier-protein] reductase (NADPH) (iso-C11:0)
   NADPH + H+ + trans-isoundec-2-enoyl-[acyl-carrier protein] → NADP+ + Isoundecanoyl-ACP (iso-C11:0ACP)  (cytoplasm)
   Genes: SCO1814

299. enoyl-[acyl-carrier-protein] reductase (NADPH) (iso-C9:0)
   NADPH + H+ + trans-isonon-2-enoyl-[acyl-carrier protein] → Isononanoyl-ACP (iso-C9:0ACP) + NADP+  (cytoplasm)
   Genes: SCO1814

300. enoyl-[acyl-carrier-protein] reductase (NADPH) (iso-C7:0)
   NADPH + H+ + trans-isohep-2-enoyl-[acyl-carrier protein] → NADP+ + Isoheptanoyl-ACP (iso-C7:0ACP)  (cytoplasm)
   Genes: SCO1814

301. fatty-acid-CoA ligase (decanoate)
   Decanoate (n-C10:0) + CoA + ATP → Diphosphate + AMP + Decanoyl-CoA (n-C10:0CoA)  (cytoplasm)
   Genes: SCO6196 or SCO6195 or SCO2131 or SCO2444 or SCO2561 or SCO2720 or SCO3436 or SCO4006 or SCO5983 or SCO6552 or SCO6968 or SCO7244 or SCO4503 or SCO6790

302. de-hypoxanthine futalosine synthase
   de-Hypoxanthine futalosine + NAD+ → Cyclic de-hypoxanthine futalosine + H+ + NADH  (cytoplasm)
   Genes: SCO4550

303. 1,4-dihydroxynaphthoate isomerization (hypothetical reaction)
   1,4-Dihydroxy-6-naphthoate → 1,4-Dihydroxy-2-naphthoate  (cytoplasm)

304. 1,4-dihydroxy-2-naphthoate nonaprenyltransferase
   1,4-Dihydroxy-2-naphthoate + H+ + all-trans-Nonaprenyl diphosphate → Demethylmenaquinol + Diphosphate + CO2  (cytoplasm)

305. S-adenosylmethione:2-demthylmenaquinole methyltransferase (menaquinone 9)
   S-Adenosyl-L-methionine + Demethylmenaquinol → S-Adenosyl-L-homocysteine + H+ + Menaquinol 9  (cytoplasm)
   Genes: SCO4556 or SCO5940

306. 1,4-dihydroxy-2-naphthoate prenyltransferase
   1,4-Dihydroxy-2-naphthoate + all-trans-Nonaprenyl diphosphate → CO2 + Diphosphate + 2-Demethylmenaquinone + 2 H+  (cytoplasm)

307. demethylmenaquinone methyltransferase
   2-Demethylmenaquinone + S-Adenosyl-L-methionine → S-Adenosyl-L-homocysteine + Menaquinone 9  (cytoplasm)
   Genes: SCO4556

308. GTP cyclohydrolase III (2a5farapp)
   2 H2O + GTP → H+ + Diphosphate + 2-Amino-5-formylamino-6-(5-phospho-D-ribosylamino)pyrimidin-4(3H)-one  (cytoplasm)
   Genes: SCO6655

309. hydrogenobyrinic acid a,c-diamide synthase (glutamine-hydrolysing)
   2 L-Glutamine + Hydrogenobyrinate + H2O + 2 ATP → 2 L-Glutamate + 2 ADP + Diphosphate + 2 H+ + Hydrogenobyrinate a,c diamide  (cytoplasm)
   Genes: SCO1852

310. 1L-myo-inositol 2-Acetamido-2-deoxy-D-glucopyranoside synthesis (UDP-GlcNAc)
   1L-myo-Inositol 1-phosphate + H2O + UDP-N-acetyl-D-glucosamine → 1-O-[2-(Acetylamino)-2-deoxy-alpha-D-glucopyranosyl]-D-myo-Inositol + Phosphate + H+ + UDP  (cytoplasm)
   Genes: SCO4204

311. Malonyl-[ACP] methyltransferase
   S-Adenosyl-L-methionine + Malonyl-[acyl-carrier protein] → S-Adenosyl-L-homocysteine + Malonyl-[acyl-carrier protein] methyl ester  (cytoplasm)

312. 3-Oxo-glutaryl-[ACP] methyl ester synthase
   H+ + Malonyl-[acyl-carrier protein] + Malonyl-[acyl-carrier protein] methyl ester → 3-Oxo-glutaryl-[acyl-carrier protein] methyl ester + CO2 + acyl carrier protein  (cytoplasm)
   Genes: SCO0548 or SCO2390 or SCO1266 or SCO3248

313. precorrin-3B synthase
   Precorrin 3A + NADH + O2 + 2 H+ → Precorrin 3B + H2O + NAD+  (cytoplasm)

314. precorrin-6A synthase
   Precorrin 5 + H2O + S-Adenosyl-L-methionine → S-Adenosyl-L-homocysteine + Acetate + H+ + Precorrin 6A  (cytoplasm)
   Genes: SCO6971

315. phosphoadenylyl-sulfate reductase (mycothiol)
   3'-Phosphoadenylyl sulfate + 2 mycothiol (reduced) → Mycothione + Sulfite + 2 H+ + Adenosine 3',5'-bisphosphate  (cytoplasm)
   Genes: SCO6100

316. L-2,4-diaminobutyrate acetyltransferase
   Acetyl-CoA + L-2,4-Diaminobutanoate → CoA + N4-acetyl-L-2.4-diaminobutanoate  (cytoplasm)
   Genes: SCO1864

317. L-ectoine synthase
   N4-acetyl-L-2.4-diaminobutanoate → H2O + H+ + L-ectoine  (cytoplasm)
   Genes: SCO1866

318. Ectoine hydroxylase
   H+ + L-ectoine + NADH + O2 → H2O + 5-hydroxyectoine + NAD+  (cytoplasm)
   Genes: SCO1867

319. cardiolipin synthase II (n-C12:0)
   CDP-1,2-didodecanoylglycerol + Phosphatidylglycerol (didodecanoyl, n-C12:0) → H+ + CMP + cardiolipin (tetradodecanoyl, n-C12:0)  (cytoplasm)
   Genes: SCO1389

320. cardiolipin synthase II (n-C14:0)
   Phosphatidylglycerol (ditetradecanoyl, n-C14:0) + CDP-1,2-ditetradecanoylglycerol → cardiolipin (tetratetradecanoyl, n-C14:0) + CMP + H+  (cytoplasm)
   Genes: SCO1389

321. cardiolipin synthase II (n-C14:1)
   Phosphatidylglycerol (ditetradec-7-enoyl, n-C14:1) + CDP-1,2-ditetradec-7-enoylglycerol → cardiolipin (tetratetradec-7-enoyl, n-C14:1) + CMP + H+  (cytoplasm)
   Genes: SCO1389

322. cardiolipin synthase II (n-C16:0)
   CDP-1,2-dihexadecanoylglycerol + Phosphatidylglycerol (dihexadecanoyl, n-C16:0) → cardiolipin (tetrahexadecanoyl, n-C16:0) + H+ + CMP  (cytoplasm)
   Genes: SCO1389

323. cardiolipin synthase II (n-C16:1)
   Phosphatidylglycerol (dihexadec-9-enoyl, n-C16:1) + CDP-1,2-dihexadec-9-enoylglycerol → cardiolipin (tetrahexadec-9-enoyl, n-C16:1) + H+ + CMP  (cytoplasm)
   Genes: SCO1389

324. cardiolipin synthase II (n-C18:0)
   Phosphatidylglycerol (dioctadecanoyl, n-C18:0) + CDP-1,2-dioctadecanoylglycerol → H+ + CMP + cardiolipin (tetraoctadecanoyl, n-C18:0)  (cytoplasm)
   Genes: SCO1389

325. cardiolipin synthase II (n-C18:1)
   Phosphatidylglycerol (dioctadec-11-enoyl, n-C18:1) + CDP-1,2-dioctadec-11-enoylglycerol → cardiolipin (tetraoctadec-11-enoyl, n-C18:1) + H+ + CMP  (cytoplasm)
   Genes: SCO1389

326. Glycerophosphodiester phosphodiesterase (Glycerophosphocholine)
   sn-Glycero-3-phosphocholine + H2O → Choline + H+ + Glycerol 3-phosphate  (extracellular)
   Genes: SCO1090 or SCO1419 or SCO1565 or SCO1968 or SCO3976 or SCO5661 or SCO7550

327. Glycerophosphodiester phosphodiesterase (Glycerophosphoethanolamine)
   sn-Glycero-3-phosphoethanolamine + H2O → Ethanolamine + H+ + Glycerol 3-phosphate  (extracellular)
   Genes: SCO1090 or SCO1419 or SCO1565 or SCO1968 or SCO3976 or SCO5661 or SCO7550

328. Glycerophosphodiester phosphodiesterase (Glycerophosphoserine)
   Glycerophosphoserine + H2O → L-Serine + H+ + Glycerol 3-phosphate  (extracellular)
   Genes: SCO1565 or SCO1968 or SCO7550

329. Glycerophosphodiester phosphodiesterase (Glycerophosphoglycerol)
   Glycerophosphoglycerol + H2O → H+ + Glycerol 3-phosphate + Glycerol  (extracellular)
   Genes: SCO1565 or SCO1968 or SCO7550

330. Glycerophosphodiester phosphodiesterase (Glycerophosphoinositol)
   H2O + sn-Glycero-3-phospho-1-inositol → myo-Inositol + H+ + Glycerol 3-phosphate  (extracellular)
   Genes: SCO1565 or SCO1968 or SCO7550

331. Phosphatidylinositol synthase (n-C12:0)
   CDP-1,2-didodecanoylglycerol + myo-Inositol → H+ + CMP + phosphatidylinositol (didodecanoyl, n-C12:0)  (cytoplasm)
   Genes: SCO1527

332. Phosphatidylinositol synthase (n-C14:0)
   myo-Inositol + CDP-1,2-ditetradecanoylglycerol → H+ + CMP + phosphatidylinositol (ditetradecanoyl, n-C14:0)  (cytoplasm)
   Genes: SCO1527

333. Phosphatidylinositol synthase (n-C14:1)
   myo-Inositol + CDP-1,2-ditetradec-7-enoylglycerol → H+ + CMP + phosphatidylinositol (ditetradec-7-enoyl, n-C14:1)  (cytoplasm)
   Genes: SCO1527

334. Phosphatidylinositol synthase (n-C16:0)
   myo-Inositol + CDP-1,2-dihexadecanoylglycerol → phosphatidylinositol (dihexadecanoyl, n-C16:0) + H+ + CMP  (cytoplasm)
   Genes: SCO1527

335. Phosphatidylinositol synthase (n-C16:1)
   myo-Inositol + CDP-1,2-dihexadec-9-enoylglycerol → H+ + CMP + phosphatidylinositol (dihexadec-9enoyl, n-C16:1)  (cytoplasm)
   Genes: SCO1527

336. Phosphatidylinositol synthase (n-C18:0)
   myo-Inositol + CDP-1,2-dioctadecanoylglycerol → H+ + CMP + phosphatidylinositol (dioctadecanoyl, n-C18:0)  (cytoplasm)
   Genes: SCO1527

337. Phosphatidylinositol synthase (n-C18:1)
   myo-Inositol + CDP-1,2-dioctadec-11-enoylglycerol → phosphatidylinositol (dioctadec-11-enoyl, n-C18:1) + H+ + CMP  (cytoplasm)
   Genes: SCO1527

338. Triacylglycerol synthase (n-C12:0)
   Dodecanoyl-[acyl-carrier protein] + 1,2-Diacyl-sn-glycerol (didodecanoyl, n-C12:0) → Triacylglycerol (tridodecanoyl, n-C12:0) + acyl carrier protein  (cytoplasm)

339. Triacylglycerol synthase (n-C14:0)
   Tetradecanoyl-[acp] + 1,2-Diacyl-sn-glycerol (ditetradecanoyl, n-C14:0) → Triacylglycerol (tritetradecanoyl, n-C14:0) + acyl carrier protein  (cytoplasm)

340. Triacylglycerol synthase (n-C14:1)
   1,2-Diacyl-sn-glycerol (ditetradec-7-enoyl, n-C14:1) + cis-tetradec-7-enoyl-[acyl-carrier protein] (n-C14:1) → acyl carrier protein + Triacylglycerol (tritetradec-7-enoyl, n-C14:1)  (cytoplasm)

341. Triacylglycerol synthase (n-C16:0)
   Hexadecanoyl-[acp] + 1,2-Diacyl-sn-glycerol (dihexadecanoyl, n-C16:0) → Triacylglycerol (trihexadecanoyl, n-C16:0) + acyl carrier protein  (cytoplasm)

342. Triacylglycerol synthase (n-C16:1)
   1,2-Diacyl-sn-glycerol (dihexadec-9-enoyl, n-C16:1) + cis-hexadec-9-enoyl-[acyl-carrier protein] (n-C16:1) → Triacylglycerol (trihexadec-9-enoyl, n-C16:1) + acyl carrier protein  (cytoplasm)

343. Triacylglycerol synthase (n-C18:0)
   1,2-Diacyl-sn-glycerol (dioctadecanoyl, n-C18:0) + Octadecanoyl-ACP (n-C18:0ACP) → Triacylglycerol (trioctadecanoyl, n-C18:0) + acyl carrier protein  (cytoplasm)

344. Triacylglycerol synthase (n-C18:1)
   1,2-Diacyl-sn-glycerol (dioctadec-11-enoyl, n-C18:1) + cis-octadec-11-enoyl-[acyl-carrier protein] (n-C18:1) → Triacylglycerol (trioctadec-11-enoyl, n-C18:1) + acyl carrier protein  (cytoplasm)

345. histidase
   L-Histidine → Ammonium + Urocanate  (cytoplasm)
   Genes: SCO4932

346. coelichelin Fe-loading reaction (spontaneaous)
   Fe3+ + Coelichelin (unloaded) → Ferricoelichelin  (extracellular)
   Genes: none (spontaneous)

347. ferricoelichelin reductase
   FADH2 + 2 Ferricoelichelin → FAD + 2 Fe2+ + 2 H+ + 2 Coelichelin (unloaded)  (cytoplasm)

348. ferricoelichelin reductase
   2 Ferricoelichelin + Reduced FMN → 2 Fe2+ + FMN + 2 H+ + 2 Coelichelin (unloaded)  (cytoplasm)

349. dihydrokalafungin-dihydroquinone,FMNH2:oxygen oxidoreductase (hydroxylating)
   Dihydrokalafungin dihydroquinone form + Reduced FMN + O2 ⇌ Hydroxylated dihydrokalafungin + FMN + H2O  (cytoplasm)
   Genes: SCO5080

350. hydroxylated dihydrokalafungin dimerization
   2 Hydroxylated dihydrokalafungin + NAD+ → H+ + Actinorhodin + NADH  (cytoplasm)

351. ferricoelichelin reductase
   Reduced riboflavin + 2 Ferricoelichelin → Riboflavin + 2 Fe2+ + 2 H+ + 2 Coelichelin (unloaded)  (cytoplasm)

352. Cuprous Oxidase (Cu+1)
   4 Cu+ + O2 + 4 H+ → 2 H2O + 4 Cu2+  (cytoplasm)
   Genes: (SCO3439 and SCO3440) and SCO6712

353. desferrioxamine B Fe-loading reaction (spontaneaous)
   Fe3+ + Ferrioxamine B (unloaded) → Ferrioxamine B  (extracellular)
   Genes: none (spontaneous)

354. ferrioxamine B reductase
   FADH2 + 2 Ferrioxamine B → 2 Ferrioxamine B (unloaded) + FAD + 2 Fe2+ + 2 H+  (cytoplasm)

355. ferrioxamine B reductase
   2 Ferrioxamine B + Reduced FMN → 2 H+ + 2 Ferrioxamine B (unloaded) + FMN + 2 Fe2+  (cytoplasm)

356. ferrioxamine B reductase
   Reduced riboflavin + 2 Ferrioxamine B → 2 Ferrioxamine B (unloaded) + 2 Fe2+ + 2 H+ + Riboflavin  (cytoplasm)

357. desferrioxamine E Fe-loading reaction (spontaneaous)
   Fe3+ + Ferrioxamine E (unloaded) → Ferrioxamine E  (extracellular)
   Genes: none (spontaneous)

358. ferrioxamine E reductase
   FADH2 + 2 Ferrioxamine E → 2 H+ + FAD + 2 Fe2+ + 2 Ferrioxamine E (unloaded)  (cytoplasm)

359. ferrioxamine E reductase
   2 Ferrioxamine E + Reduced FMN → 2 Fe2+ + 2 Ferrioxamine E (unloaded) + FMN + 2 H+  (cytoplasm)

360. ferrioxamine E reductase
   Reduced riboflavin + 2 Ferrioxamine E → 2 Fe2+ + 2 H+ + Riboflavin + 2 Ferrioxamine E (unloaded)  (cytoplasm)

361. inosose 2,3-dehydratase
   2-Inosose ⇌ H2O + 3,5/4-trihydroxycyclohexa-1,2-dione  (cytoplasm)
   Genes: SCO6982

362. 3D-(3,5/4)-trihydroxycyclohexane-1,2-dione hydrolase
   H2O + 3,5/4-trihydroxycyclohexa-1,2-dione ⇌ H+ + 5-Deoxy glucuronic acid  (cytoplasm)
   Genes: SCO6975

363. 5-Deoxy glucuronate isomerase
   5-Deoxy glucuronic acid ⇌ 2-Deoxy-5-keto-D-gluconic acid  (cytoplasm)
   Genes: SCO6976

364. murein crosslinking transpeptidase 1A:(A2pm->D-ala)
   two linked disacharide pentapeptide murein units (uncrosslinked, middle of chain) → D-Alanine + two disacharide linked murein units, pentapeptide crosslinked tetrapeptide (A2pm->D-ala) (middle of chain)  (cytoplasm)
   Genes: SCO3847 or SCO5301 or SCO2608 or SCO2090

365. D-alanine-D-lactate ligase
   D-Alanine + D-Lactate + ATP → Phosphate + ADP + D-Alanyl-D-lactate + H+  (cytoplasm)
   Genes: SCO3595

366. murein crosslinking transpeptidase 1B:(A2pm->A2pm)
   two linked disacharide pentapeptide murein units (uncrosslinked, middle of chain) → two disacharide linked murein units, pentapeptide corsslinked tripeptide (A2pm->A2pm) (middle of chain) + D-Alanyl-D-alanine  (cytoplasm)
   Genes: SCO3847 or SCO5301

367. murein crosslinking transpeptidase 1A:(A2pm->D-ala)
   three linked disacharide pentapeptide murein units (uncrosslinked, middle of chain) → 2 D-Alanine + three disacharide linked murein units (pentapeptide crosslinked tetrapeptide (A2pm->D-ala) tetrapeptide corsslinked tetrapeptide (A2pm->D-ala)) (middle of chain)  (cytoplasm)
   Genes: SCO3847 or SCO5301 or SCO2608 or SCO2090

368. murein D,D-carboxypeptidase (murein5px4px4p)
   H2O + three disacharide linked murein units (pentapeptide crosslinked tetrapeptide (A2pm->D-ala) tetrapeptide corsslinked tetrapeptide (A2pm->D-ala)) (middle of chain) → three disacharide linked murein units (tetrapeptide crosslinked tetrapeptide (A2pm->D-ala) & tetrapeptide corsslinked tetrapeptide (A2pm->D-ala)) (middle of chain) + D-Alanine  (cytoplasm)
   Genes: SCO2090 or SCO2608 or SCO3408 or SCO3811 or SCO4439 or SCO4847 or SCO6131 or SCO7050 or SCO7521

369. murein D,D-carboxypeptidase (murein5p5p)
   H2O + two linked disacharide pentapeptide murein units (uncrosslinked, middle of chain) → two linked disacharide pentapeptide and tetrapeptide murein units (uncrosslinked, middle of chain) + D-Alanine  (cytoplasm)
   Genes: SCO2090 or SCO2608 or SCO3408 or SCO3811 or SCO4439 or SCO4847 or SCO6131 or SCO7050 or SCO7521

370. murein D,D-carboxypeptidase (murein5p3p)
   H2O + two linked disacharide pentapeptide and tripeptide murein units (uncrosslinked, middle of chain) → D-Alanine + two linked disacharide tetrapeptide and tripeptide murein units (uncrosslinked, middle of chain)  (cytoplasm)
   Genes: SCO2090 or SCO2608 or SCO3408 or SCO3811 or SCO4439 or SCO4847 or SCO6131 or SCO7050 or SCO7521

371. 2',3'-cyclic-nucleotide phosphodiesterase (UMP)
   2',3'-Cyclic UMP + H2O → 3'-UMP + H+  (extracellular)
   Genes: SCO2015

372. 3'-nucleotidase (UMP)
   H2O + 3'-UMP → Phosphate + Uridine  (extracellular)
   Genes: SCO2015

373. 2',3'-cyclic-nucleotide phosphodiesterase (CMP)
   2',3'-Cyclic CMP + H2O → 3'-cmp + H+  (extracellular)
   Genes: SCO2015

374. 3'-nucleotidase (CMP)
   H2O + 3'-cmp → Cytidine + Phosphate  (extracellular)
   Genes: SCO2015

375. 2',3'-cyclic-nucleotide phosphodiesterase (AMP)
   H2O + 2',3'-Cyclic AMP → 3'-AMP + H+  (extracellular)
   Genes: SCO2015

376. 3'-nucleotidase (AMP)
   H2O + 3'-AMP → Adenosine + Phosphate  (extracellular)
   Genes: SCO2015

377. 2',3'-cyclic-nucleotide phosphodiesterase (GMP)
   H2O + 2',3'-Cyclic GMP → 3'-GMP + H+  (extracellular)
   Genes: SCO2015

378. 3'-nucleotidase (GMP)
   H2O + 3'-GMP → Guanosine + Phosphate  (extracellular)
   Genes: SCO2015

379. guanylate kinase (GMP:ATP, irreversible)
   ATP + GMP → ADP + GDP  (cytoplasm)
   Genes: SCO1479

380. guanylate kinase (GMP:dATP, irreversible)
   dATP + GMP → dADP + GDP  (cytoplasm)
   Genes: SCO1479

381. 5'-nucleotidase (XMP)
   H2O + Xanthosine 5'-phosphate → Xanthosine + Phosphate  (extracellular)
   Genes: SCO4152

382. 5'-nucleotidase (IMP)
   IMP + H2O → Phosphate + Inosine  (extracellular)
   Genes: SCO4152

383. 5'-nucleotidase (dIMP)
   H2O + dIMP → Phosphate + Deoxyinosine  (extracellular)
   Genes: SCO4152

384. 5'-nucleotidase (dUMP)
   H2O + dUMP → Deoxyuridine + Phosphate  (extracellular)
   Genes: SCO4152

385. 5'-nucleotidase (dCMP)
   H2O + dCMP → Phosphate + Deoxycytidine  (extracellular)
   Genes: SCO4152

386. 5'-nucleotidase (dTMP)
   H2O + dTMP → Thymidine + Phosphate  (extracellular)
   Genes: SCO4152

387. 5'-nucleotidase (dAMP)
   dAMP + H2O → Deoxyadenosine + Phosphate  (extracellular)
   Genes: SCO4152

388. 5'-nucleotidase (dGMP)
   H2O + dGMP → Deoxyguanosine + Phosphate  (extracellular)
   Genes: SCO4152

389. ribonucleoside-diphosphate reductase (ADP) (mycothiol)
   ADP + 2 mycothiol (reduced) → H2O + dADP + Mycothione  (cytoplasm)
   Genes: (SCO5225 and SCO5226) or SCO5805

390. ribonucleoside-diphosphate reductase (GDP) (mycothiol)
   GDP + 2 mycothiol (reduced) → H2O + dGDP + Mycothione  (cytoplasm)
   Genes: (SCO5225 and SCO5226) or SCO5805

391. ribonucleoside-diphosphate reductase (CDP) (mycothiol)
   CDP + 2 mycothiol (reduced) → H2O + dCDP + Mycothione  (cytoplasm)
   Genes: (SCO5225 and SCO5226) or SCO5805

392. ribonucleoside-diphosphate reductase (UDP) (mycothiol)
   2 mycothiol (reduced) + UDP → H2O + dUDP + Mycothione  (cytoplasm)
   Genes: (SCO5225 and SCO5226) or SCO5805

393. gluconolactonase
   H2O + D-Glucono-1,5-lactone ⇌ D-Gluconate + H+  (cytoplasm)
   Genes: SCO0524

394. phosphoketolase
   Phosphate + D-Xylulose 5-phosphate → H2O + Glyceraldehyde 3-phosphate + Acetyl phosphate  (cytoplasm)
   Genes: SCO0617

395. beta-D-fructose-1,6-bisphosphate D-glyceraldehyde-3-phosphate-lyase (glycerone-phosphate-forming)
   beta-D-Fructose 1,6-bisphosphate ⇌ Dihydroxyacetone phosphate + Glyceraldehyde 3-phosphate  (cytoplasm)
   Genes: SCO3649 or SCO5852

396. Pyridoxal 5-phosphate synthase
   L-Glutamine + D-Ribulose 5-phosphate + Dihydroxyacetone phosphate → Phosphate + L-Glutamate + Pyridoxal 5'-phosphate + 3 H2O + H+  (cytoplasm)
   Genes: SCO1522 and SCO1523

397. sedoheptulose-7-phosphate:D-glyceraldehyde-3-phosphate glyceronetransferase
   Sedoheptulose 7-phosphate + Glyceraldehyde 3-phosphate ⇌ D-Erythrose 4-phosphate + beta-D-Fructose 6-phosphate  (cytoplasm)
   Genes: SCO1936 or SCO6662

398. N-Formylanthranilate amidohydrolase
   H2O + N-Formylanthranilate → Formate + H+ + Anthranilate  (cytoplasm)
   Genes: SCO3644

399. crotonyl-CoA carboxylase/reductase
   CO2 + Crotonoyl-CoA + NADPH → NADP+ + (2S)-ethylmalonyl-CoA  (cytoplasm)
   Genes: SCO6473

400. ethylmalonyl-CoA epimerase
   (2S)-ethylmalonyl-CoA ⇌ (2R)-ethylmalonyl-CoA  (cytoplasm)
   Genes: SCO5398

401. (2R)-ethylmalonyl-CoA CoA-carbonylmutase
   (2R)-ethylmalonyl-CoA ⇌ (2S)-methylsuccinyl-CoA  (cytoplasm)
   Genes: SCO6472